Model Exported from COBRA Toolbox (emilpaulitz/PCM): MetaCyc:methylglyoxal degradation III
Organism: an organism or community that the file does not name
4 reactions and 4 genes.

reaction | equation | compartment | EC | gene rule | PMID
aldose reductase (methylglyoxal) | Nicotinamide adenine dinucleotide phosphate - reduced + H+, proton + Methylglyoxal -> Nicotinamide adenine dinucleotide phosphate + Hydroxyacetone | chloroplast | - | ATKyr_1_1G37900 | -
aldose reductase (methylglyoxal) | Nicotinamide adenine dinucleotide phosphate - reduced + H+, proton + Methylglyoxal -> Nicotinamide adenine dinucleotide phosphate + Hydroxyacetone | chloroplast | - | ATKyr_1_3G53590 | -
aldose reductase (methylglyoxal) | Nicotinamide adenine dinucleotide phosphate - reduced + H+, proton + Methylglyoxal -> Nicotinamide adenine dinucleotide phosphate + Hydroxyacetone | chloroplast | - | ATKyr_1_4G27060 | -
aldose reductase (methylglyoxal) | Nicotinamide adenine dinucleotide phosphate - reduced + H+, proton + Methylglyoxal -> Nicotinamide adenine dinucleotide phosphate + Hydroxyacetone | chloroplast | - | ATKyr_1_5G13660 | -